A KEGG organism pathway
Organism: Streptomyces sp. CLI2509 (Prokaryotes > Bacteria > Actinomycetota > Streptomyces)
Projected from a reference pathway through KEGG orthologs, so not all of it need apply to this organism.
Only part of this genome's gene assignments is listed here.

Reactions
D-Glyceraldehyde 3-phosphate <=> 3-Phospho-D-glyceroyl phosphate. D-Glyceraldehyde 3-phosphate + Orthophosphate + NAD+ <=> 3-Phospho-D-glyceroyl phosphate + NADH + H+ (R01061, EC 1.2.1.12). Catalysed by glyceraldehyde 3-phosphate dehydrogenase (phosphorylating): CAC01_17645.

This pathway is Glycolysis / Gluconeogenesis - Streptomyces sp. CLI2509.
KEGG pathway stcl00010
Class: Metabolism > Carbohydrate metabolism

Modules complete in this genome
Gluconeogenesis, oxaloacetate => fructose-6P (M00003)
